Model Exported from COBRA Toolbox (LucianaMartins26/DielModels): Naphthalene and anthracene degradation
Organism: Arabidopsis thaliana
5 reactions and 64 genes.

- Oxygen_c + Phenylboronic acid → H2O_c + Phenol in the unknownCompartment3. CYP78A8 (cytochrome P450, family 78, subfamily A, polypeptide 8); oxygen binding (EC 1.14.-.-), encoded by CYP78A8 or CYP86A4 or CYP77B1 or CYP71A18 or CYP71B28 or CYP71B29 or CYP78A5 or CYP71A12 or CYP71A13 or CYP71B16 or CYP71B17 or CYP71B19 or CYP71B21 or CYP71B22 or CYP71B23 or CYP71B3 or CYP71B24 or CYP71B25 or CYP71B4 or CYP71B26 or CYP71B34 or CYP71B35 or CYP71B36 or PAD3 or CYP71B38 or BT2 or CYP76G1 or CYP71B5 or CYP71B30P or CYP71B31 or CYP94D2 or CYP71A19 or CYP71A20 or CYP705A2 or CYP705A3 or CYP82C4 or ROT3 or CYP81H1 or CYP81D5 or CYP81D4 or CYP81D3 or CYP81D2 or CYP81D8 or CYP81F3 or CYP81F4 or CYP91A2 or CYP77A9 or CYP77A4 or CYP78A7 or CYP86B1 or CYP71A15 or CYP71A14 or CYP71B11 or CYP71B12 or CYP71B13 or CYP71B14 or CYP81D1 or CYP71A16 or CYP96A4 or CYP81F2 or CYP71B10 or CYP86A1.
- Aniline + Oxygen_c → Catechol + NH3_c in the unknownCompartment3. CYP78A8 (cytochrome P450, family 78, subfamily A, polypeptide 8); oxygen binding (EC 1.14.-.-), encoded by CYP78A8 or CYP86A4 or CYP77B1 or CYP71A18 or CYP71B28 or CYP71B29 or CYP78A5 or CYP71A12 or CYP71A13 or CYP71B16 or CYP71B17 or CYP71B19 or CYP71B21 or CYP71B22 or CYP71B23 or CYP71B3 or CYP71B24 or CYP71B25 or CYP71B4 or CYP71B26 or CYP71B34 or CYP71B35 or CYP71B36 or PAD3 or CYP71B38 or BT2 or CYP76G1 or CYP71B5 or CYP71B30P or CYP71B31 or CYP94D2 or CYP71A19 or CYP71A20 or CYP705A2 or CYP705A3 or CYP82C4 or ROT3 or CYP81H1 or CYP81D5 or CYP81D4 or CYP81D3 or CYP81D2 or CYP81D8 or CYP81F3 or CYP81F4 or CYP91A2 or CYP77A9 or CYP77A4 or CYP78A7 or CYP86B1 or CYP71A15 or CYP71A14 or CYP71B11 or CYP71B12 or CYP71B13 or CYP71B14 or CYP81D1 or CYP71A16 or CYP96A4 or CYP81F2 or CYP71B10 or CYP86A1.
- Nitrobenzene + Oxygen_c → Catechol + Nitrite_c in the unknownCompartment3. CYP78A8 (cytochrome P450, family 78, subfamily A, polypeptide 8); oxygen binding (EC 1.14.-.-), encoded by CYP78A8 or CYP86A4 or CYP77B1 or CYP71A18 or CYP71B28 or CYP71B29 or CYP78A5 or CYP71A12 or CYP71A13 or CYP71B16 or CYP71B17 or CYP71B19 or CYP71B21 or CYP71B22 or CYP71B23 or CYP71B3 or CYP71B24 or CYP71B25 or CYP71B4 or CYP71B26 or CYP71B34 or CYP71B35 or CYP71B36 or PAD3 or CYP71B38 or BT2 or CYP76G1 or CYP71B5 or CYP71B30P or CYP71B31 or CYP94D2 or CYP71A19 or CYP71A20 or CYP705A2 or CYP705A3 or CYP82C4 or ROT3 or CYP81H1 or CYP81D5 or CYP81D4 or CYP81D3 or CYP81D2 or CYP81D8 or CYP81F3 or CYP81F4 or CYP91A2 or CYP77A9 or CYP77A4 or CYP78A7 or CYP86B1 or CYP71A15 or CYP71A14 or CYP71B11 or CYP71B12 or CYP71B13 or CYP71B14 or CYP81D1 or CYP71A16 or CYP96A4 or CYP81F2 or CYP71B10 or CYP86A1.
- Anthracene + 2 H+_c + Oxygen_c + 2 e- → Anthracene-9,10-dihydrodiol in the unknownCompartment3. CYP78A8 (cytochrome P450, family 78, subfamily A, polypeptide 8); oxygen binding (EC 1.14.-.-), encoded by CYP78A8 or CYP86A4 or CYP77B1 or CYP71A18 or CYP71B28 or CYP71B29 or CYP78A5 or CYP71A12 or CYP71A13 or CYP71B16 or CYP71B17 or CYP71B19 or CYP71B21 or CYP71B22 or CYP71B23 or CYP71B3 or CYP71B24 or CYP71B25 or CYP71B4 or CYP71B26 or CYP71B34 or CYP71B35 or CYP71B36 or PAD3 or CYP71B38 or BT2 or CYP76G1 or CYP71B5 or CYP71B30P or CYP71B31 or CYP94D2 or CYP71A19 or CYP71A20 or CYP705A2 or CYP705A3 or CYP82C4 or ROT3 or CYP81H1 or CYP81D5 or CYP81D4 or CYP81D3 or CYP81D2 or CYP81D8 or CYP81F3 or CYP81F4 or CYP91A2 or CYP77A9 or CYP77A4 or CYP78A7 or CYP86B1 or CYP71A15 or CYP71A14 or CYP71B11 or CYP71B12 or CYP71B13 or CYP71B14 or CYP81D1 or CYP71A16 or CYP96A4 or CYP81F2 or CYP71B10 or CYP86A1.
- Anthracene-9,10-dihydrodiol → 9,10-Dihydroxyanthracene + 2 H+_c in the unknownCompartment3. ketose-bisphosphate aldolase class-II family protein (EC 1.1.-.-), encoded by AT1G18270 or AT3G03330.

Genes: CYP78A8, CYP86A4, CYP77B1, CYP71A18, CYP71B28, CYP71B29, CYP78A5, CYP71A12, CYP71A13, CYP71B16, CYP71B17, CYP71B19, CYP71B21, CYP71B22, CYP71B23, CYP71B3, CYP71B24, CYP71B25, CYP71B4, CYP71B26, CYP71B34, CYP71B35, CYP71B36, PAD3, CYP71B38, BT2, CYP76G1, CYP71B5, CYP71B30P, CYP71B31, CYP94D2, CYP71A19, CYP71A20, CYP705A2, CYP705A3, CYP82C4, ROT3, CYP81H1, CYP81D5, CYP81D4, CYP81D3, CYP81D2, CYP81D8, CYP81F3, CYP81F4, CYP91A2, CYP77A9, CYP77A4, CYP78A7, CYP86B1, CYP71A15, CYP71A14, CYP71B11, CYP71B12, CYP71B13, CYP71B14, CYP81D1, CYP71A16, CYP96A4, CYP81F2, CYP71B10, CYP86A1, AT1G18270, AT3G03330